One subsystem of AGORA2 Ureaplasma urealyticum 4318, a genome-scale metabolic model of Ureaplasma urealyticum 4318, version 2.01: 4 reactions.

- H2O + L-leucine + NAD+ ⇌ 4-methyl-2-oxopentanoate + H+ + NADH + Ammonium in the cytosol. L-leucine:NAD+ oxidoreductase(deaminating) (EC 1.4.1.9), no gene assigned.
- 4-methyl-2-oxopentanoate + CoA + NAD+ ⇌ CO2 + Isovaleryl-CoA + NADH in the cytosol. 2-oxoisovalerate dehydrogenase (acylating; 4-methyl-2-oxopentaoate) (EC 1.2.1.25), no gene assigned.
- H2O + L-isoleucine + NAD+ ⇌ 3-methyl-2-oxopentanoate + H+ + NADH + Ammonium in the cytosol. ile-L[c]:nad[c]+ oxidoreductase(deaminating) (EC 1.4.1.9), no gene assigned.
- 3-methyl-2-oxopentanoate + CoA + NAD+ → 2-methylbutanoyl-CoA(4-) + CO2 + NADH in the cytosol. 2-oxoisovalerate dehydrogenase (acylating; 3-methyl-2-oxopentanoate) (EC 1.2.1.25), no gene assigned.

Subsystem: Valine, leucine, and isoleucine metabolism